1196174.3 (emmamglass/PATHGENN): Fatty acid biosynthesis
Organism: Listeria monocytogenes serotype 4b str. 02-6679
39 reactions and 19 genes.
The model file names no subsystems; reactions are grouped by the subsystem or pathway that their identifiers have in BiGG, VMH, KEGG or MetaCyc, so a group may be only a fragment of its pathway.
The model names genes by KEGG entries, such as euu:ADJ67_02985. These are probably homologs, not this organism's own genes.

1. (3R)-3-Hydroxypalmitoyl-[acyl-carrier-protein]:NADP+ oxidoreductase (rxn31257_c), EC 1.1.1.100, 2.3.1.85, 2.3.1.86
   R-3-hydroxypalmitoyl-acyl-carrierprotein- + NADP + 2 H+ <-> 3-oxohexadecanoyl-acp + NADPH  (cytosol)
   Genes: euu:ADJ67_02985 or spoa:EQM13_17665 or lmf:LMOf2365_1413 or lmw:LMOSLCC2755_2836 or msa:Mycsm_05052 or lmn:LM5578_2009

2. 3-oxoacyl-[acyl-carrier-protein] synthase (rxn31276_c), EC 2.3.1.179, 2.3.1.180, 2.3.1.41
   Myristoyl-ACP + Malonyl-acyl-carrierprotein- <-> CO2 + 3-oxohexadecanoyl-acp + ACP  (cytosol)
   Genes: lmf:LMOf2365_2234

3. 3-oxo-hexanoyl-[acyl-carrier protein] synthase (rxn38482_c), EC 2.3.1.179, 2.3.1.180, 2.3.1.41
   Malonyl-acyl-carrierprotein- + Butyryl-ACP <-> ACP + CO2 + 3-Oxohexanoyl-[acp]  (cytosol)
   Genes: lmf:LMOf2365_2234

4. 3-Hydroxyhexanoyl-[Acyl-Carrier Protein] Reductase (rxn38484_c), EC 1.1.1.100, 2.3.1.85, 2.3.1.86
   D-3-Hydroxyhexanoyl-[acp] + NADP <-> 3-Oxohexanoyl-[acp] + NADPH  (cytosol)
   Genes: euu:ADJ67_02985 or spoa:EQM13_17665 or lmf:LMOf2365_1413 or lmw:LMOSLCC2755_2836 or msa:Mycsm_05052 or lmn:LM5578_2009

5. 3-oxo-decanoyl-[acyl-carrier protein] synthase (rxn38486_c), EC 2.3.1.179, 2.3.1.180, 2.3.1.41
   Octanoyl-ACP + Malonyl-acyl-carrierprotein- <-> CO2 + 3-oxodecanoyl-acp + ACP  (cytosol)
   Genes: lmf:LMOf2365_2234

6. (3R)-3-Hydroxydecanoyl-[acyl-carrier-protein]:NADP+ oxidoreductase (rxn31255_c), EC 1.1.1.100, 2.3.1.85, 2.3.1.86
   (R)-3-Hydroxydecanoyl-[acyl-carrier protein] + NADP <-> 3-oxodecanoyl-acp + NADPH + H+  (cytosol)
   Genes: euu:ADJ67_02985 or spoa:EQM13_17665 or lmf:LMOf2365_1413 or lmw:LMOSLCC2755_2836 or msa:Mycsm_05052 or lmn:LM5578_2009

7. Beta-Ketoacyl-Acp Synthetase (rxn38490_c), EC 2.3.1.179, 2.3.1.180, 2.3.1.41
   Dodecanoyl-ACP + Malonyl-acyl-carrierprotein- <-> CO2 + 3-oxotetradecanoyl-acp + ACP  (cytosol)
   Genes: lmf:LMOf2365_2234

8. 3-Oxo-Meristoyl-[Acyl-Carrier Protein] Reductase (rxn38492_c), EC 1.1.1.100, 2.3.1.85, 2.3.1.86
   HMA + NADP <-> 3-oxotetradecanoyl-acp + NADPH  (cytosol)
   Genes: euu:ADJ67_02985 or spoa:EQM13_17665 or lmf:LMOf2365_1413 or lmw:LMOSLCC2755_2836 or msa:Mycsm_05052 or lmn:LM5578_2009

9. 3-oxo-octanoyl-[acyl-carrier protein] synthase (rxn38485_c), EC 2.3.1.179, 2.3.1.180, 2.3.1.41
   H+ + Hexanoyl-ACP + Malonyl-acyl-carrierprotein- <-> CO2 + 3-oxooctanoyl-acp + ACP  (cytosol)
   Genes: lmf:LMOf2365_2234

10. (3R)-3-Hydroxyoctanoyl-[acyl-carrier-protein]:NADP+ oxidoreductase (rxn31256_c), EC 1.1.1.100, 2.3.1.85, 2.3.1.86
   (R)-3-Hydroxyoctanoyl-[acyl-carrier protein] + NADP <-> 3-oxooctanoyl-acp + NADPH + H+  (cytosol)
   Genes: euu:ADJ67_02985 or spoa:EQM13_17665 or lmf:LMOf2365_1413 or lmw:LMOSLCC2755_2836 or msa:Mycsm_05052 or lmn:LM5578_2009

11. Acetoacetyl-[Acyl-Carrier Protein] Synthase (rxn37965_c), EC 2.3.1.179, 2.3.1.180, 2.3.1.41
   Acetyl-ACP + Malonyl-acyl-carrierprotein- <-> CO2 + Acetoacetyl-ACP + ACP  (cytosol)
   Genes: lmf:LMOf2365_2234

12. (3R)-3-Hydroxybutanoyl-[acyl-carrier protein]:NADP+ oxidoreductase (rxn31254_c), EC 1.1.1.100, 2.3.1.85, 2.3.1.86
   (R)-3-Hydroxybutanoyl-[acyl-carrier protein] + NADP <-> Acetoacetyl-ACP + NADPH  (cytosol)
   Genes: euu:ADJ67_02985 or spoa:EQM13_17665 or lmf:LMOf2365_1413 or lmw:LMOSLCC2755_2836 or msa:Mycsm_05052 or lmn:LM5578_2009

13. 3-oxo-dodecanoyl-[acyl-carrier protein] synthase (rxn38487_c), EC 2.3.1.179, 2.3.1.180, 2.3.1.41
   Decanoyl-ACP + Malonyl-acyl-carrierprotein- <-> CO2 + 3-oxododecanoyl-acp + ACP  (cytosol)
   Genes: lmf:LMOf2365_2234

14. 3-Oxo-Dodecanoyl-[Acyl-Carrier Protein] Reductase (rxn38489_c), EC 1.1.1.100, 2.3.1.85, 2.3.1.86
   D-3-Hydroxydodecanoyl-[acp] + NADP <-> 3-oxododecanoyl-acp + NADPH  (cytosol)
   Genes: euu:ADJ67_02985 or spoa:EQM13_17665 or lmf:LMOf2365_1413 or lmw:LMOSLCC2755_2836 or msa:Mycsm_05052 or lmn:LM5578_2009

15. 3-Oxoacyl-[Acyl-Carrier-Protein] Synthase Homolog (rxn30096_c), EC 2.3.1.-, 2.3.1.179, 2.3.1.41
   H+ + hexadecanoyl-acp + Malonyl-acyl-carrierprotein- <-> 3-Oxostearoyl-[acp] + CO2 + ACP  (cytosol)
   Genes: lmf:LMOf2365_2234

16. FabD (rxn30156_c), EC 2.3.1.39, 2.3.1.85, 2.3.1.86
   H+ + Malonyl-CoA + ACP <-> CoA + Malonyl-acyl-carrierprotein-  (cytosol)
   Genes: lmc:Lm4b_01824

17. C-acyltransferase(decarboxylating, oxoacyl- and enoyl-reducing) (rxn31275_c), EC 1.3.1.9, 2.3.1.86
   Myristoyl-ACP + NAD <-> (2E)-Tetradecenoyl-[acp] + NADH + 2 H+  (cytosol)
   Genes: lmoe:BN418_1176 or bcir:C2I06_01495 or lmoj:LM220_22535

18. C-acyltransferase(decarboxylating, oxoacyl- and enoyl-reducing and (rxn30116_c), EC 1.3.1.10, 2.3.1.85
   NADP + Myristoyl-ACP <-> NADPH + 2 H+ + (2E)-Tetradecenoyl-[acp]  (cytosol)
   Genes: lmoe:BN418_1176 or lmf:LMOf2365_1712

19. Fatty-Acid Synthase (rxn31326_c), EC 2.3.1.85, 2.3.1.86, 4.2.1.59
   HMA <-> H2O + (2E)-Tetradecenoyl-[acp]  (cytosol)
   Genes: lmo:lmo2524

20. Acyl-Coenzyme A Ligase (rxn37337_c), EC 6.2.1.3
   ATP + CoA + Palmitate -> PPi + AMP + H+ + Palmitoyl-CoA  (cytosol)
   Genes: bgm:CAL15_20670 or ipo:Ilyop_2170

21. ACCOACr (rxn38011_c), EC 6.4.1.2
   ATP + Acetyl-CoA + H2CO3 -> Malonyl-CoA + ADP + Phosphate + H+  (cytosol)
   Genes: lmf:LMOf2365_1595 or lmf:LMOf2365_1594 or lmf:LMOf2365_1373 or lmf:LMOf2365_1374

22. Fatty-Acid Synthase (rxn31323_c), EC 2.3.1.85, 2.3.1.86, 4.2.1.58
   (R)-3-Hydroxyoctanoyl-[acyl-carrier protein] <-> H2O + (2E)-Octenoyl-[acp]  (cytosol)
   Genes: lmo:lmo2524

23. Enoyl-[Acyl-Carrier-Protein] Reductase (Nadph) (N-C8:0) (rxn34718_c), EC 1.3.1.10, 1.3.1.39, 2.3.1.85
   (2E)-Octenoyl-[acp] + NADPH + H+ <-> Octanoyl-ACP + NADP  (cytosol)
   Genes: lmoe:BN418_1176 or lmf:LMOf2365_1712

24. Trans Oct-2-Enoyl-[Acp] Reductase (rxn25746_c), EC 1.3.1.9, 2.3.1.86
   NAD + Octanoyl-ACP <-> NADH + H+ + (2E)-Octenoyl-[acp]  (cytosol)
   Genes: lmoe:BN418_1176 or bcir:C2I06_01495 or lmoj:LM220_22535

25. Fatty-Acid Synthase (rxn31322_c), EC 2.3.1.85, 2.3.1.86, 4.2.1.58
   D-3-Hydroxyhexanoyl-[acp] <-> H2O + (2E)-Hexenoyl-[acp]  (cytosol)
   Genes: lmo:lmo2524

26. Enoyl-[Acyl-Carrier-Protein] Reductase (Nadph) (N-C6:0) (rxn34717_c), EC 1.3.1.10, 1.3.1.39, 2.3.1.85
   (2E)-Hexenoyl-[acp] + NADPH + H+ <-> Hexanoyl-ACP + NADP  (cytosol)
   Genes: lmoe:BN418_1176 or lmf:LMOf2365_1712

27. Trans Hex-2-Enoyl-[Acp]-Reductase (rxn25745_c), EC 1.3.1.9, 2.3.1.86
   NAD + Hexanoyl-ACP <-> NADH + H+ + (2E)-Hexenoyl-[acp]  (cytosol)
   Genes: lmoe:BN418_1176 or bcir:C2I06_01495 or lmoj:LM220_22535

28. Fatty-Acid Synthase (rxn31324_c), EC 2.3.1.85, 2.3.1.86, 4.2.1.58
   (R)-3-Hydroxydecanoyl-[acyl-carrier protein] <-> H2O + H+ + (2E)-Decenoyl-[acp]  (cytosol)
   Genes: lmo:lmo2524

29. 2enoyl-acp reductase (c10:0) (rxn31272_c), EC 1.3.1.9, 2.3.1.86
   Decanoyl-ACP + NAD <-> (2E)-Decenoyl-[acp] + NADH + 2 H+  (cytosol)
   Genes: lmoe:BN418_1176 or bcir:C2I06_01495 or lmoj:LM220_22535

30. Enoyl-[Acyl-Carrier-Protein] Reductase (Nadph) (N-C10:0) (rxn34709_c), EC 1.3.1.10, 2.3.1.85
   NADPH + 2 H+ + (2E)-Decenoyl-[acp] <-> NADP + Decanoyl-ACP  (cytosol)
   Genes: lmoe:BN418_1176 or lmf:LMOf2365_1712

31. Crotonoyl-[Acyl-Carrier-Protein] Hydratase (rxn31321_c), EC 4.2.1.58
   (R)-3-Hydroxybutanoyl-[acyl-carrier protein] <-> H2O + But-2-enoyl-[acyl-carrier protein]  (cytosol)
   Genes: lmo:lmo2524

32. 2enoyl-acp reductase (c4:0) (rxn31253_c), EC 1.3.1.9, 2.3.1.86
   Butyryl-ACP + NAD <-> But-2-enoyl-[acyl-carrier protein] + NADH + 2 H+  (cytosol)
   Genes: lmoe:BN418_1176 or bcir:C2I06_01495 or lmoj:LM220_22535

33. Enoyl-[Acyl-Carrier-Protein] Reductase (Nadph) (N-C4:0) (rxn34716_c), EC 1.3.1.10
   NADPH + 2 H+ + But-2-enoyl-[acyl-carrier protein] <-> NADP + Butyryl-ACP  (cytosol)
   Genes: lmoe:BN418_1176 or lmf:LMOf2365_1712

34. Fatty-Acid Synthase (rxn31325_c), EC 2.3.1.85, 2.3.1.86, 4.2.1.58
   D-3-Hydroxydodecanoyl-[acp] <-> H2O + (2E)-Dodecenoyl-[acp]  (cytosol)
   Genes: lmo:lmo2524

35. Trans Dodec-2-Enoyl-[Acp] Reductase (rxn25749_c), EC 1.3.1.9, 2.3.1.86
   Dodecanoyl-ACP + NAD <-> (2E)-Dodecenoyl-[acp] + NADH + 2 H+  (cytosol)
   Genes: lmoe:BN418_1176 or bcir:C2I06_01495 or lmoj:LM220_22535

36. Enoyl-[Acyl-Carrier-Protein] Reductase (Nadph) (N-C12:0) (rxn34710_c), EC 1.3.1.10, 1.3.1.39, 2.3.1.85
   NADPH + 2 H+ + (2E)-Dodecenoyl-[acp] <-> NADP + Dodecanoyl-ACP  (cytosol)
   Genes: lmoe:BN418_1176 or lmf:LMOf2365_1712

37. Fatty-Acid Synthase (rxn31327_c), EC 2.3.1.85, 2.3.1.86, 4.2.1.61
   2 H+ + R-3-hydroxypalmitoyl-acyl-carrierprotein- <-> H2O + (2E)-Hexadecenoyl-[acp]  (cytosol)
   Genes: lmo:lmo2524

38. Hexadecanoyl-[Acyl-Carrier Protein:Malonyl-Coa (rxn31887_c), EC 1.3.1.10, 2.3.1.85
   (2E)-Hexadecenoyl-[acp] + NADPH + H+ <-> hexadecanoyl-acp + NADP  (cytosol)
   Genes: lmoe:BN418_1176 or lmf:LMOf2365_1712

39. 2enoyl-acp reductase (c16:0) (rxn31277_c), EC 1.3.1.9, 2.3.1.86
   NAD + hexadecanoyl-acp <-> NADH + H+ + (2E)-Hexadecenoyl-[acp]  (cytosol)
   Genes: lmoe:BN418_1176 or bcir:C2I06_01495 or lmoj:LM220_22535